One subsystem of Achromobacter xylosoxidans GCA_034424925.1 (cristalzucsd/Achromobacter_xylosoxidans), a genome-scale metabolic model of Achromobacter xylosoxidans: 6 reactions and 8 genes.
The model file names no subsystems; reactions are grouped by the subsystem or pathway that their identifiers have in BiGG, VMH, KEGG or MetaCyc, so a group may be only a fragment of its pathway.

1. Methylglyoxal synthase, EC 4.2.3.3
   Dihydroxyacetone phosphate → Phosphate + Methylglyoxal  (cytoplasm)
   Genes: G_MDZ5614780__46__1 [MDZ5614780.1]
   Rhea 17939, 17938; KEGG R01016; MetaNetX MNXR101551

2. Lactoylglutathione lyase, EC 4.4.1.5
   Reduced glutathione + Methylglyoxal → (R)-S-Lactoylglutathione  (cytoplasm)
   Genes: G_MDZ5618224__46__1 [MDZ5618224.1]
   Rhea 19071, 19072; KEGG R02530; MetaNetX MNXR100355

3. Hydroxyacylglutathione hydrolase, EC 3.1.2.6
   (R)-S-Lactoylglutathione + H2O → H+ + Reduced glutathione + D-Lactate  (cytoplasm)
   Genes: G_MDZ5617381__46__1 [MDZ5617381.1]
   Rhea 25246, 25247; KEGG R01736; MetaNetX MNXR100353

4. Aldose reductase (methylglyoxal), EC 1.1.1.-
   H+ + Methylglyoxal + NADPH → NADP+ + Acetol cytosol  (cytoplasm)
   Genes: G_MDZ5613731__46__1 [MDZ5613731.1] or G_MDZ5616086__46__1 [MDZ5616086.1] or G_MDZ5618916__46__1 [MDZ5618916.1]
   Rhea 27986, 27988; KEGG R02528; MetaNetX MNXR95788

5. D-Lactaldehyde:NAD+ 1-oxidoreductase, EC 1.1.1.79, 1.1.1.78
   H+ + Methylglyoxal + NADH → NAD+ + D-Lactaldehyde  (cytoplasm)
   Genes: G_MDZ5617205__46__1 [MDZ5617205.1]
   Rhea 24531, 24529; KEGG R02527; MetaNetX MNXR101008

6. Aldose reductase (methylglyoxal) (nadh)
   H+ + Methylglyoxal + NADH → NAD+ + Acetol cytosol  (cytoplasm)
   Genes: G_MDZ5613526__46__1 [MDZ5613526.1]

Subsystem: Methylglyoxal Metabolism